One subsystem of Model Exported from COBRA Toolbox (cnapy-org/CNApy-projects), a genome-scale metabolic model of Escherichia coli str. K-12 substr. MG1655: 12 reactions and 13 genes.
The model file names no subsystems; reactions are grouped by the subsystem or pathway that their identifiers have in BiGG, VMH, KEGG or MetaCyc, so a group may be only a fragment of its pathway.

1. Aspartate kinase, EC 2.7.2.4
   L-Aspartate + ATP <=> ADP + 4-Phospho-L-aspartate  (cytoplasm)
   Genes: thrA or metL or lysC
   Rhea 23779, 23777; KEGG R00480; MetaNetX MNXR96085

2. Aspartate-semialdehyde dehydrogenase, EC 1.2.1.11
   L-Aspartate 4-semialdehyde + NADP+ + Phosphate <=> 4-Phospho-L-aspartate + H+ + NADPH  (cytoplasm)
   Genes: asd
   Rhea 24285, 24284; KEGG R02291; MetaNetX MNXR96039

3. Homoserine dehydrogenase (NADPH), EC 1.1.1.3
   L-Homoserine + NADP+ <=> L-Aspartate 4-semialdehyde + H+ + NADPH  (cytoplasm)
   Genes: metL or thrA
   Rhea 15761, 15764; KEGG R01775; MetaNetX MNXR100734

4. Dihydrodipicolinate synthase
   L-Aspartate 4-semialdehyde + Pyruvate => 2,3-Dihydrodipicolinate + H+ + 2 H2O  (cytoplasm)
   Genes: dapA
   Rhea 14846, 14848; MetaNetX MNXR125801

5. Dihydrodipicolinate reductase (NADPH), EC 1.3.1.26
   2,3-Dihydrodipicolinate + H+ + NADPH => NADP+ + 2,3,4,5-Tetrahydrodipicolinate  (cytoplasm)
   Genes: dapB
   MetaNetX MNXR134418

6. Tetrahydrodipicolinate succinylase, EC 2.3.1.117
   H2O + 2,3,4,5-Tetrahydrodipicolinate + Succinyl-CoA => CoA + N-Succinyl-2-L-amino-6-oxoheptanedioate  (cytoplasm)
   Genes: dapD
   Rhea 17325, 17327; KEGG R04365; MetaNetX MNXR104806

7. Succinyldiaminopimelate transaminase, EC 2.6.1.17
   2-Oxoglutarate + N-Succinyl-LL-2,6-diaminoheptanedioate <=> L-Glutamate + N-Succinyl-2-L-amino-6-oxoheptanedioate  (cytoplasm)
   Genes: argD
   Rhea 11960, 11961; KEGG R04475; MetaNetX MNXR104301

8. Homoserine kinase, EC 2.7.1.39
   ATP + L-Homoserine => ADP + H+ + O-Phospho-L-homoserine  (cytoplasm)
   Genes: thrB
   Rhea 13985, 13987; KEGG R01771; MetaNetX MNXR100737

9. Threonine synthase, EC 4.2.3.1
   H2O + O-Phospho-L-homoserine => Phosphate + L-Threonine  (cytoplasm)
   Genes: thrC
   Rhea 10842, 10841; KEGG R01466; MetaNetX MNXR104846

10. Succinyl-diaminopimelate desuccinylase, EC 3.5.1.18
   H2O + N-Succinyl-LL-2,6-diaminoheptanedioate => LL-2,6-Diaminoheptanedioate + Succinate  (cytoplasm)
   Genes: dapE
   Rhea 22611, 22608; KEGG R02734; MetaNetX MNXR104300

11. Diaminopimelate epimerase, EC 5.1.1.7
   LL-2,6-Diaminoheptanedioate <=> Meso-2,6-Diaminoheptanedioate  (cytoplasm)
   Genes: dapF
   Rhea 15396, 15395; KEGG R02735; MetaNetX MNXR97143

12. Diaminopimelate decarboxylase, EC 4.1.1.20
   Meso-2,6-Diaminoheptanedioate + H+ => CO2 + L-Lysine  (cytoplasm)
   Genes: lysA
   Rhea 15101, 15104; KEGG R00451; MetaNetX MNXR97141

Genes: thrA, metL, lysC, lysA, dapF, dapB, dapA, asd, thrB, dapE, argD, thrC, dapD

Subsystem: Threonine and Lysine Metabolism